Tyrosine metabolism in Listeria monocytogenes SLCC 2540
Subsystem of AGORA 1.03 Listeria monocytogenes SLCC 2540, a genome-scale metabolic model of Listeria monocytogenes SLCC 2540. It holds 3 reactions and 3 genes.

reaction | equation | compartment | EC | gene rule | PMID
prephenate dehydrogenase | NAD+ + Prephenate => 3-(4-hydroxyphenyl)pyruvate + CO2 + NADH | cytosol | 1.3.1.12 | 879089.6.peg.2005 | -
Tyrosine Transaminase | 2-Oxoglutarate + L-tyrosine <=> 3-(4-hydroxyphenyl)pyruvate + L-glutamate(1-) | cytosol | 2.6.1.1, 2.6.1.5, 2.6.1.57 | 879089.3.peg.2006 or 879089.3.peg.2405 | -
PrephenateNADP+ oxidoreductase(decarboxylating) | NADP+ + Prephenate => 3-(4-hydroxyphenyl)pyruvate + CO2 + NADPH | cytosol | 1.3.1.13 | 879089.6.peg.2005 | -